Generated by homology with MetaCyc database (JunGeng/Microbiota-D3): tRNA-uridine 2-thiolation (bacteria)
Organism: Acidaminococcus fermentans DSM 20731
3 reactions and 3 genes.

- L-cysteine + -Cys- => L-alanine + C15812 in the system. cysteine desulfurase;L-cysteine:[protein cysteine] sulfurtransferase, encoded by ACFER_RS00215. Rhea 17458; KEGG R07460.
- ATP + A(H2) + TusE-S-sulfanylcysteine + a tRNA uridine34 => AMP + an oxidized electron carrier + diphosphate + H+ + TusE-L-cysteine + a 2-thiouridine in tRNA in the system. tRNA-specific 2-thiouridylase (EC 2.8.1.13), encoded by mnmA.
- an oxidized electron carrier + glycine + GTP + (-)CH2H4folate + H2O + a 2-thiouridine in tRNA => DIHYDROFOLATE-GLU-N + A(H2) + GDP + 2 H+ + phosphate + a 5-carboxymethylaminomethyl-2-thiouridine34 in tRNA in the system. 5-carboxymethylaminomethyluridine-tRNA synthase, encoded by mnmG.

Genes: ACFER_RS00215, mnmA, mnmG